One subsystem of 137 (SBRG/bigg_models), a genome-scale metabolic model of an organism or community that the file does not name: 26 reactions and 22 genes.

1. Phosphoribosylaminoimidazole carboxylase (mutase rxn), EC 5.4.99.18
   5-amino-1-(5-phospho-D-ribosyl)imidazole-4-carboxylate <=> 5-phosphoribosyl-5-carboxyaminoimidazole  (cytosol)
   Genes: ECNA114_1430

2. Aspartate carbamoyltransferase, EC 2.1.3.2
   Carbamoyl phosphate + L-Aspartate => N-Carbamoyl-L-aspartate + Phosphate + H+  (cytosol)
   Genes: (ECNA114_4467 and ECNA114_4468) or ECNA114_4468

3. Dihydroorotase, EC 3.5.2.3
   H2O + (S)-Dihydroorotate <=> N-Carbamoyl-L-aspartate + H+  (cytosol)
   Genes: ECNA114_1120

4. CTP synthase (glutamine), EC 6.3.4.2
   L-Glutamine + H2O + UTP + ATP => CTP + Phosphate + ADP + 2 H+ + L-Glutamate  (cytosol)
   Genes: ECNA114_2817

5. Dihydoorotic acid dehydrogenase (quinone8)
   Ubiquinone-8 + (S)-Dihydroorotate => Ubiquinol-8 + Orotate  (cytosol)
   Genes: ECNA114_1024

6. Orotate phosphoribosyltransferase, EC 2.4.2.10
   Diphosphate + Orotidine 5'-phosphate <=> Orotate + 5-Phospho-alpha-D-ribose 1-diphosphate  (cytosol)
   Genes: ECNA114_3787

7. Glutamine phosphoribosyldiphosphate amidotransferase, EC 2.4.2.14
   L-Glutamine + 5-Phospho-alpha-D-ribose 1-diphosphate + H2O => 5-Phospho-beta-D-ribosylamine + Diphosphate + L-Glutamate  (cytosol)
   Genes: ECNA114_2402

8. Phosphoribosylglycinamide synthase, EC 6.3.4.13
   5-Phospho-beta-D-ribosylamine + Glycine + ATP <=> H+ + N1-(5-Phospho-D-ribosyl)glycinamide + ADP + Phosphate  (cytosol)
   Genes: ECNA114_3417

9. Phosphoribosylglycinamide formyltransferase, EC 2.1.2.2
   10-Formyltetrahydrofolate + N1-(5-Phospho-D-ribosyl)glycinamide <=> 5,6,7,8-Tetrahydrofolate + N2-Formyl-N1-(5-phospho-D-ribosyl)glycinamide + H+  (cytosol)
   Genes: ECNA114_2574

10. Phosphoribosylformylglycinamidine synthase, EC 6.3.5.3
   H2O + L-Glutamine + N2-Formyl-N1-(5-phospho-D-ribosyl)glycinamide + ATP => 2-(Formamido)-N1-(5-phospho-D-ribosyl)acetamidine + Phosphate + ADP + L-Glutamate + H+  (cytosol)
   Genes: ECNA114_2630

11. Phosphoribosylaminoimidazole synthase, EC 6.3.3.1
   ATP + 2-(Formamido)-N1-(5-phospho-D-ribosyl)acetamidine => 5-amino-1-(5-phospho-D-ribosyl)imidazole + Phosphate + ADP + 2 H+  (cytosol)
   Genes: ECNA114_2573

12. Phosphoribosylaminoimidazole carboxylase, EC 6.3.4.18
   5-amino-1-(5-phospho-D-ribosyl)imidazole + ATP + Bicarbonate => Phosphate + ADP + 5-phosphoribosyl-5-carboxyaminoimidazole + H+  (cytosol)
   Genes: ECNA114_1429

13. Phosphoribosylaminoimidazolecarboxamide formyltransferase, EC 2.1.2.3
   5-Amino-1-(5-Phospho-D-ribosyl)imidazole-4-carboxamide + 10-Formyltetrahydrofolate <=> 5,6,7,8-Tetrahydrofolate + 5-Formamido-1-(5-phospho-D-ribosyl)imidazole-4-carboxamide  (cytosol)
   Genes: ECNA114_3416

14. IMP cyclohydrolase, EC 2.1.2.3, 3.5.4.10
   H2O + IMP <=> 5-Formamido-1-(5-phospho-D-ribosyl)imidazole-4-carboxamide  (cytosol)
   Genes: ECNA114_3416

15. GAR transformylase-T, EC 2.1.2, 2.1.2.-
   N1-(5-Phospho-D-ribosyl)glycinamide + ATP + Formate => N2-Formyl-N1-(5-phospho-D-ribosyl)glycinamide + H+ + Phosphate + ADP  (cytosol)
   Genes: ECNA114_1896

16. Dihydroorotic acid (menaquinone-8)
   Menaquinone 8 + (S)-Dihydroorotate => Menaquinol 8 + Orotate  (cytosol)
   Genes: ECNA114_1024

17. Orotidine-5'-phosphate decarboxylase, EC 4.1.1.23
   H+ + Orotidine 5'-phosphate => CO2 + UMP  (cytosol)
   Genes: ECNA114_1472

18. Phosphoribosylaminoimidazolesuccinocarboxamide synthase, EC 6.3.2.6
   L-Aspartate + 5-amino-1-(5-phospho-D-ribosyl)imidazole-4-carboxylate + ATP => Phosphate + H+ + ADP + (S)-2-[5-Amino-1-(5-phospho-D-ribosyl)imidazole-4-carboxamido]succinate  (cytosol)
   Genes: ECNA114_2561

19. Adenylosuccinate lyase, EC 4.3.2.2
   (S)-2-[5-Amino-1-(5-phospho-D-ribosyl)imidazole-4-carboxamido]succinate <=> Fumarate + 5-Amino-1-(5-Phospho-D-ribosyl)imidazole-4-carboxamide  (cytosol)
   Genes: ECNA114_1189

20. Adenylsuccinate lyase, EC 4.3.2.2
   N6-(1,2-Dicarboxyethyl)-AMP <=> AMP + Fumarate  (cytosol)
   Genes: ECNA114_1189

21. Fumarate dependent DHORD, EC 1.3.98.1
   Fumarate + (S)-Dihydroorotate => Orotate + Succinate  (cytosol)

22. PRASCS
   5-amino-1-(5-phospho-D-ribosyl)imidazole-4-carboxylate + L-Aspartate + ATP <=> Phosphate + ADP + H+ + (S)-2-[5-Amino-1-(5-phospho-D-ribosyl)imidazole-4-carboxamido]succinate  (cytosol)
   Genes: ECNA114_2561

23. Adenylosuccinate synthase, EC 6.3.4.4
   IMP + GTP + L-Aspartate => GDP + Phosphate + N6-(1,2-Dicarboxyethyl)-AMP + 2 H+  (cytosol)
   Genes: ECNA114_4393

24. GMP reductase, EC 1.7.1.7
   GMP + NADPH + 2 H+ => IMP + Ammonium + NADP+  (cytosol)
   Genes: ECNA114_0096

25. IMP dehydrogenase, EC 1.1.1.205
   IMP + H2O + NAD+ => Xanthosine 5'-phosphate + NADH + H+  (cytosol)
   Genes: ECNA114_2583

26. GMP synthase, EC 6.3.5.2
   H2O + L-Glutamine + ATP + Xanthosine 5'-phosphate => GMP + AMP + 2 H+ + L-Glutamate + Diphosphate  (cytosol)
   Genes: ECNA114_2582

Subsystem: Purine and Pyrimidine Biosynthesis